Peptide metabolism in Staphylococcus aureus M0823
Subsystem of AGORA2 Staphylococcus aureus M0823, a genome-scale metabolic model of Staphylococcus aureus M0823, version 2.01. It holds 18 reactions and 3 genes.

1. Hydrolysis of L-alanyl-L-aspartate (ALAASP1c), EC 3.4.11.23
   L-alanyl-L-aspartate + H2O <-> L-alanine + L-aspartate  (cytosol)
   Genes: U3K_RS14040 or U3K_RS08535 or U3K_RS12060

2. Hydrolysis of L-alanyl-L-glutamine (ALAGLN1c), EC 3.4.11.23
   L-alanyl-L-glutamine + H2O <-> L-alanine + L-glutamine  (cytosol)
   Genes: U3K_RS14040 or U3K_RS08535 or U3K_RS12060

3. Hydrolysis of L-alanyl-L-glutamate (ALAGLU1c), EC 3.4.11.23
   L-alanyl-L-glutamate + H2O <-> L-alanine + L-glutamate  (cytosol)
   Genes: U3K_RS14040 or U3K_RS08535 or U3K_RS12060

4. Hydrolysis of L-alanylglycine (ALAGLY1c), EC 3.4.11.23
   L-alanylglycine + H2O <-> L-alanine + Glycine  (cytosol)
   Genes: U3K_RS14040 or U3K_RS08535 or U3K_RS12060

5. Hydrolysis of L-alanyl-L-histidine (ALAHIS1c), EC 3.4.11.23
   L-alanyl-L-histidine + H2O <-> L-alanine + L-histidine  (cytosol)
   Genes: U3K_RS14040 or U3K_RS08535 or U3K_RS12060

6. Hydrolysis of L-alanyl-L-leucine (ALALEU1c), EC 3.4.11.23
   L-alanyl-L-leucine + H2O <-> L-alanine + L-leucine  (cytosol)
   Genes: U3K_RS14040 or U3K_RS08535 or U3K_RS12060

7. Hydrolysis of L-alanyl-L-threonine (ALATHR1c), EC 3.4.11.23
   L-alanyl-L-threonine + H2O <-> L-alanine + L-threonine  (cytosol)
   Genes: U3K_RS14040 or U3K_RS08535 or U3K_RS12060

8. Hydrolysis of L-methionyl-L-alanine (METALA1c), EC 3.4.11.23
   H2O + L-methionyl-L-alanine <-> L-alanine + L-methionine  (cytosol)
   Genes: U3K_RS14040 or U3K_RS08535 or U3K_RS12060

9. Hydrolysis of Glycyl-L-methionine (GLYMET1c), EC 3.4.11.23
   Glycyl-L-methionine + H2O <-> Glycine + L-methionine  (cytosol)
   Genes: U3K_RS14040 or U3K_RS08535 or U3K_RS12060

10. Hydrolysis of Glycyl-L-asparagine (GLYASN1c), EC 3.4.11.23
   Glycyl-L-asparagine + H2O <-> L-asparagine + Glycine  (cytosol)
   Genes: U3K_RS14040 or U3K_RS08535 or U3K_RS12060

11. Hydrolysis of Glycyl-L-aspartate (GLYASP1c), EC 3.4.11.23
   Glycyl-L-aspartate + H2O <-> L-aspartate + Glycine  (cytosol)
   Genes: U3K_RS14040 or U3K_RS08535 or U3K_RS12060

12. Hydrolysis of Glycyl-L-glutamine (GLYGLN1c), EC 3.4.11.23
   Glycyl-L-glutamine + H2O <-> L-glutamine + Glycine  (cytosol)
   Genes: U3K_RS14040 or U3K_RS08535 or U3K_RS12060

13. Hydrolysis of Glycyl-L-glutamate (GLYGLU1c), EC 3.4.11.23
   Glycyl-L-glutamate + H2O <-> L-glutamate + Glycine  (cytosol)
   Genes: U3K_RS14040 or U3K_RS08535 or U3K_RS12060

14. Hydrolysis of Glycylleucine (GLYLEUHYDROc), EC 3.4.11.2
   Glycylleucine + H2O <-> Glycine + L-leucine  (cytosol)
   Genes: U3K_RS14040 or U3K_RS08535 or U3K_RS12060

15. Hydrolysis of Glycylphenylalanine (GLYPHEHYc), EC 3.4.11.2
   Glycylphenylalanine + H2O <-> Glycine + L-phenylalanine  (cytosol)
   Genes: U3K_RS14040 or U3K_RS08535 or U3K_RS12060

16. Hydrolysis of Prolylglycine (GLYPROPRO1c), EC 3.4.13.18
   Glycylproline + H2O <-> Glycine + L-proline  (cytosol)
   Genes: U3K_RS14040 or U3K_RS08535 or U3K_RS12060

17. Hydrolysis of Glycyl-L-tyrosine (GLYTYR1c), EC 3.4.11.23
   Glycyl-L-tyrosine + H2O <-> Glycine + L-tyrosine  (cytosol)
   Genes: U3K_RS14040 or U3K_RS08535 or U3K_RS12060

18. Gly-Cys aminopeptidase (AMPTASEGC)
   Gly-Cys + H2O -> L-cysteine + Glycine  (cytosol)
   Genes: U3K_RS14040 or U3K_RS08535 or U3K_RS12060